AGORA2 Escherichia coli 96 0497: Geraniol degradation
Organism: Escherichia coli 96 0497
4 reactions and 9 genes.

1. geranyl-diphosphate diphosphate-lyase [(3R)-linalool-forming]
   Geranyl diphosphate + Water <=> (3R)-Linalool + Diphosphate  (cytosol)
   Genes: EC960497_RS18805 or WP_000424181.1

2. geranial:NAD+ oxidoreductase
   Water + Nicotinamide adenine dinucleotide + trans-Citral <=> Geranic acid + 2 proton + Nicotinamide adenine dinucleotide - reduced  (cytosol)
   Genes: WP_000799965.1 or EC960497_RS05665 or WP_001289165.1

3. 3-hydroxy-5-methylhex-4-enoyl-CoA:NAD+ oxidoreductase
   3-Hydroxy-5-methylhex-4-enoyl-CoA + Nicotinamide adenine dinucleotide <=> 5-Methyl-3-oxo-4-hexenoyl-CoA + proton + Nicotinamide adenine dinucleotide - reduced  (cytosol)
   Genes: EC960497_RS03580 or EC960497_RS11180

4. 3-hydroxy-3-(4-methylpent-3-en-1-yl)glutaryl-CoA acetate-lyase
   3-Hydroxy-3-(4-methylpent-3-en-1-yl)glutaryl-CoA <=> 7-Methyl-3-oxo-6-octenoyl-CoA + Acetate  (cytosol)
   Genes: WP_000224714.1 or EC960497_RS06605

Genes: EC960497_RS18805, WP_000424181.1, WP_000799965.1, EC960497_RS05665, WP_001289165.1, EC960497_RS03580, EC960497_RS11180, WP_000224714.1, EC960497_RS06605